Polyketide sugar unit biosynthesis in Desulfovibrio vulgaris subsp. vulgaris (strain DP4)
Subsystem of Path2Models BMID000000140251, a genome-scale metabolic model of Desulfovibrio vulgaris subsp. vulgaris (strain DP4). It holds 4 reactions and 10 genes.
The model assigns no subsystems; reactions are grouped by the KEGG pathway of their KEGG reaction, so a group may be only a fragment of its pathway. Arrows are two-way because the pipeline did not curate directions.

reaction | equation | compartment | EC | gene rule | PMID
dTDP-6-deoxy-L-talose:NADP+ 4-oxidoreductase | H(+) + dTDP-4-dehydro-6-deoxy-L-mannose(2-) + NADPH <=> NADP(+) + dTDP-6-deoxy-beta-L-mannose | intracellular | 1.1.1.133, 1.1.1.134 | Dvul_1705 or MetaCyc_GHS0_1760_MONOMER | -
dTDP-4-dehydro-6-deoxy-D-glucose 3,5-epimerase | dTDP-4-dehydro-6-deoxy-L-mannose(2-) <=> dTDP-4-dehydro-6-deoxy-alpha-D-glucose | intracellular | 5.1.3.13 | Dvul_2266 or Dvul_2887 or MetaCyc_GHS0_2330_MONOMER | -
dTDPglucose 4,6-hydro-lyase | H2O + dTDP-4-dehydro-6-deoxy-alpha-D-glucose <=> dTDP-alpha-D-glucose | intracellular | 4.2.1.46 | Dvul_0782 or Dvul_1704 or MetaCyc_GHS0_1759_MONOMER | -
dTTP:alpha-D-glucose-1-phosphate thymidylyltransferase | H(+) + diphosphate(3-) + dTDP-alpha-D-glucose <=> H(+) + dTTP(3-) + alpha-D-glucose 1-phosphate(2-) | intracellular | 2.7.7.24, 2.7.7.33 | Dvul_2059 or MetaCyc_GHS0_2119_MONOMER | -